Glycerol and Glycerol-3-phosphate Uptake and Utilization in Paramagnetospirillum magneticum
Subsystem of Magnetospirillum_magneticum_AMB-1_SEED_model (yw595/SEED), a genome-scale metabolic model of Paramagnetospirillum magneticum. It holds 4 reactions and 2 genes.

1. sn-Glycero-3-phosphoethanolamine glycerophosphohydrolase (rxn01073), EC 3.1.4.46
   H2O + Glycerophosphoethanolamine <-> Glycerol-3-phosphate + Aminoethanol  (cytosol)
   Genes: peg.495

2. sn-Glycerol-3-phosphate:NADP+ 2-oxidoreductase (rxn00612), EC 1.1.1.94
   NADP + Glycerol-3-phosphate <-> NADPH + H+ + Glycerone-phosphate  (cytosol)
   Genes: peg.3600

3. sn-Glycerol-3-phosphate:NAD+ 2-oxidoreductase (rxn00611), EC 1.1.1.8
   NAD + Glycerol-3-phosphate <-> NADH + H+ + Glycerone-phosphate  (cytosol)
   Genes: peg.3600

4. sn-Glycero-3-phosphocholine glycerophosphohydrolase (rxn00758), EC 3.1.4.46
   H2O + Glycerophosphocholine <-> Glycerol-3-phosphate + Choline  (cytosol)
   Genes: peg.495